One subsystem of gapfilled_cpd00009_c0 (C-CoMP-STC/GEM-mit1002), a genome-scale metabolic model of an organism or community that the file does not name: 8 reactions and 6 genes.
The model file names no subsystems; reactions are grouped by the subsystem or pathway that their identifiers have in BiGG, VMH, KEGG or MetaCyc, so a group may be only a fragment of its pathway.

reaction | equation | compartment | EC | gene rule | PMID
2-hydroxymuconate-semialdehyde formylhydrolase | Formate + H+ + Oxopent-4-enoate <=> H2O + 2-Hydroxymuconic semialdehyde | cytosol | 3.7.1.9 | 2015 | -
4-Carboxymethylbut-3-en-4-olide enol-lactonohydrolase | H2O + 3-oxoadipate-enol-lactone => H+ + 3-Oxoadipate | cytosol | 3.1.1.24 | 3757 or 231 | -
Succinyl-CoA:3-oxoadipate CoA-transferase | 5 H+ + Succinyl-CoA + 3-Oxoadipate <=> Succinate + 3-Oxoadipyl-CoA | cytosol | 2.8.3.6 | 1921 or 1922 | -
benzoate 1,2-dioxygenase | NADH + O2 + H+ + Benzoate => NAD + cis-1,2-dihydroxybenzoate | cytosol | 1.14.12.10 | - | -
(1R,6S)-1,6-dihydroxycyclohexa-2,4-diene-1-carboxylate:NAD+ oxidoreductase (decarboxylating) | NAD + cis-1,2-dihydroxybenzoate => NADH + CO2 + Catechol | cytosol | 1.3.1.25 | - | -
Catechol:oxygen 2,3-oxidoreductase(decyclizing) | O2 + Catechol => H+ + 2-Hydroxymuconic semialdehyde | cytosol | 1.13.11.2 | 2013 | -
Catechol:oxygen 1,2-oxidoreductase(decyclizing) | O2 + Catechol => 2 H+ + cis,cis-Muconate | cytosol | 1.13.11.1 | - | -
Glutaconyl-1-CoA carboxy-lyase | H+ + Glutaconyl-1-CoA => CO2 + Crotonyl-CoA | cytosol | 4.1.1.70, 7.2.4.e | - | -

Subsystem: Benzoate degradation